Tryptophan metabolism in Blautia nov ERR2230130
Subsystem of AGORA2 Blautia nov ERR2230130, a genome-scale metabolic model of Blautia nov ERR2230130, version 2.01. It holds 8 reactions and 7 genes.

1. anthranilate synthase (ANS), EC 4.1.3.27
   chorismate + L-glutamine => anthranilate + L-glutamate + H+ + Pyruvate  (cytosol)
   Genes: ERR2230130.contigs.RAST.CDS.3498 and ERR2230130.contigs.RAST.CDS.3499

2. anthranilate phosphoribosyltransferase (ANPRT), EC 2.4.2.18
   anthranilate + 5-Phospho-alpha-D-ribose 1-diphosphate => Diphosphate + N-(5-Phospho-D-ribosyl)anthranilate  (cytosol)
   Genes: ERR2230130.contigs.RAST.CDS.3497

3. phosphoribosylanthranilate isomerase (PRAI), EC 5.3.1.24
   N-(5-Phospho-D-ribosyl)anthranilate <=> 1-(2-Carboxyphenylamino)-1-deoxy-D-ribulose 5-phosphate  (cytosol)
   Genes: ERR2230130.contigs.RAST.CDS.3495

4. indole-3-glycerol-phosphate synthase (IGPS), EC 4.1.1.48
   1-(2-Carboxyphenylamino)-1-deoxy-D-ribulose 5-phosphate + H+ => C-(3-Indolyl)-glycerol 3-phosphate + CO2 + H2O  (cytosol)
   Genes: ERR2230130.contigs.RAST.CDS.3496

5. tryptophan synthase (indoleglycerol phosphate) (TRPS1), EC 4.2.1.20
   C-(3-Indolyl)-glycerol 3-phosphate + L-serine => Glyceraldehyde 3-phosphate + H2O + L-tryptophan  (cytosol)
   Genes: ERR2230130.contigs.RAST.CDS.3494 and ERR2230130.contigs.RAST.CDS.3493

6. (1S,2R)-1-C-(indol-3-yl)glycerol 3-phosphate (TRPS3r), EC 4.2.1.20
   C-(3-Indolyl)-glycerol 3-phosphate <=> Glyceraldehyde 3-phosphate + Indole  (cytosol)
   Genes: ERR2230130.contigs.RAST.CDS.3494 and ERR2230130.contigs.RAST.CDS.3493

7. tryptophan synthase (indole) (TRPS2), EC 4.2.1.122, 4.2.1.20
   Indole + L-serine => H2O + L-tryptophan  (cytosol)
   Genes: ERR2230130.contigs.RAST.CDS.3494 and ERR2230130.contigs.RAST.CDS.3493

8. anthranilate synthase 2 (ANS2), EC 4.1.3.27
   chorismate + Ammonium => anthranilate + H2O + H+ + Pyruvate  (cytosol)
   Genes: ERR2230130.contigs.RAST.CDS.3498 and ERR2230130.contigs.RAST.CDS.3499